# Phenylalanine, tyrosine and tryptophan biosynthesis - Porphyrobacter sp. HT-58-2
KEGG pathway phz00400
Organism: Porphyrobacter sp. HT-58-2 (Prokaryotes > Bacteria > Alphaproteobacteria > Porphyrobacter)
The steps and any description are KEGG's general ones. This genome's genes are matched to them by orthology.
Class: Metabolism > Amino acid metabolism

Tryptophan biosynthesis, chorismate => tryptophan (module M00023, complete in this genome)
1) Chorismate => Anthranilate. Chorismate + Ammonia <=> Anthranilate + Pyruvate + H2O (R00985, EC 4.1.3.27). Catalysed by anthranilate synthase component I: trpE (CHX26_11275); anthranilate synthase component II: CHX26_11285. Alternatively: Chorismate + L-Glutamine <=> Anthranilate + Pyruvate + L-Glutamate (R00986, EC 4.1.3.27). Catalysed by anthranilate synthase component I: trpE; anthranilate synthase component II: CHX26_11285.
2) Anthranilate <=> N-(5-Phospho-D-ribosyl)anthranilate. N-(5-Phospho-D-ribosyl)anthranilate + Diphosphate <=> Anthranilate + 5-Phospho-alpha-D-ribose 1-diphosphate (R01073, EC 2.4.2.18). Catalysed by anthranilate phosphoribosyltransferase: trpD (CHX26_11290).
3) N-(5-Phospho-D-ribosyl)anthranilate <=> 1-(2-Carboxyphenylamino)-1-deoxy-D-ribulose 5-phosphate (R03509, EC 5.3.1.24). Catalysed by phosphoribosylanthranilate isomerase: CHX26_12215.
4) 1-(2-Carboxyphenylamino)-1-deoxy-D-ribulose 5-phosphate <=> Indoleglycerol phosphate. 1-(2-Carboxyphenylamino)-1-deoxy-D-ribulose 5-phosphate <=> Indoleglycerol phosphate + CO2 + H2O (R03508, EC 4.1.1.48). Catalysed by indole-3-glycerol phosphate synthase: CHX26_11295.
5) Indoleglycerol phosphate <=> L-Tryptophan. L-Serine + Indoleglycerol phosphate <=> L-Tryptophan + D-Glyceraldehyde 3-phosphate + H2O (R02722, EC 4.2.1.20). Catalysed by tryptophan synthase alpha chain: CHX26_12225; tryptophan synthase beta chain: trpB (CHX26_12220).

Phenylalanine biosynthesis, chorismate => phenylpyruvate => phenylalanine (module M00024, complete in this genome)
1) Chorismate <=> Prephenate (R01715, EC 5.4.99.5). Catalysed by chorismate mutase: CHX26_08315.
2) Prephenate => Phenylpyruvate. Prephenate <=> Phenylpyruvate + H2O + CO2 (R01373, EC 4.2.1.51). Catalysed by prephenate dehydratase: CHX26_04630.
3) Phenylpyruvate <=> L-Phenylalanine. L-Phenylalanine + 2-Oxoglutarate <=> Phenylpyruvate + L-Glutamate (R00694, EC 2.6.1.57, 2.6.1.9). Catalysed by histidinol-phosphate aminotransferase: CHX26_04005; aromatic-amino-acid transaminase: CHX26_15435.

Tyrosine biosynthesis, chorismate => arogenate => tyrosine (module M00040, complete in this genome)
1) Chorismate <=> Prephenate. Reaction R01715 (CHX26_08315), as in step 1 of module M00024.
2) Prephenate => L-Arogenate. Oxaloacetate + L-Arogenate <=> L-Aspartate + Prephenate (R01731, EC 2.6.1.57). Catalysed by aromatic-amino-acid transaminase: CHX26_15435.
3) L-Arogenate => L-Tyrosine. L-Arogenate + NAD+ <=> L-Tyrosine + CO2 + NADH + H+ (R00732, EC 1.3.1.43). Catalysed by cyclohexadieny/prephenate dehydrogenase: CHX26_04000.

Shikimate pathway, phosphoenolpyruvate + erythrose-4P => chorismate (module M00022, partly present)
1) Phosphoenolpyruvate + D-Erythrose 4-phosphate => 2-Dehydro-3-deoxy-D-arabino-heptonate 7-phosphate. Phosphoenolpyruvate + D-Erythrose 4-phosphate + H2O <=> 2-Dehydro-3-deoxy-D-arabino-heptonate 7-phosphate + Orthophosphate (R01826, EC 2.5.1.54). Catalysed by 3-deoxy-7-phosphoheptulonate synthase: CHX26_13005.
2) 2-Dehydro-3-deoxy-D-arabino-heptonate 7-phosphate => 3-Dehydroquinate. 2-Dehydro-3-deoxy-D-arabino-heptonate 7-phosphate <=> 3-Dehydroquinate + Orthophosphate (R03083, EC 4.2.3.4). Catalysed by 3-dehydroquinate synthase: CHX26_09950.
3) 3-Dehydroquinate <=> 3-Dehydroshikimate. 3-Dehydroquinate <=> 3-Dehydroshikimate + H2O (R03084, EC 4.2.1.10). Catalysed by 3-dehydroquinate dehydratase II: CHX26_08165.
4) 3-Dehydroshikimate <=> Shikimate. Reaction R02413. No gene is listed for this step.
5) Shikimate => Shikimate 3-phosphate. ATP + Shikimate <=> ADP + Shikimate 3-phosphate (R02412, EC 2.7.1.71). Catalysed by shikimate kinase: CHX26_09955.
6) Shikimate 3-phosphate <=> 5-O-(1-Carboxyvinyl)-3-phosphoshikimate. Phosphoenolpyruvate + Shikimate 3-phosphate <=> Orthophosphate + 5-O-(1-Carboxyvinyl)-3-phosphoshikimate (R03460, EC 2.5.1.19). Catalysed by 3-phosphoshikimate 1-carboxyvinyltransferase: aroA (CHX26_12110).
7) 5-O-(1-Carboxyvinyl)-3-phosphoshikimate => Chorismate. 5-O-(1-Carboxyvinyl)-3-phosphoshikimate <=> Chorismate + Orthophosphate (R01714, EC 4.2.3.5). Catalysed by chorismate synthase: CHX26_04490.

Tyrosine biosynthesis, chorismate => HPP => tyrosine (module M00025, partly present)
1) Chorismate <=> Prephenate. Reaction R01715 (CHX26_08315), as in step 1 of module M00024.
2) Prephenate <=> 3-(4-Hydroxyphenyl)pyruvate. Prephenate + NAD+ <=> 3-(4-Hydroxyphenyl)pyruvate + CO2 + NADH + H+ (R01728, EC 1.3.1.12). Catalysed by cyclohexadieny/prephenate dehydrogenase: CHX26_04000.
3) 3-(4-Hydroxyphenyl)pyruvate <=> L-Tyrosine. L-Tyrosine + 2-Oxoglutarate <=> 3-(4-Hydroxyphenyl)pyruvate + L-Glutamate (R00734, EC 2.6.1.57, 2.6.1.9). Catalysed by histidinol-phosphate aminotransferase: CHX26_04005; aromatic-amino-acid transaminase: CHX26_15435.

Further reactions
  L-Arogenate => L-Phenylalanine. L-Arogenate <=> L-Phenylalanine + H2O + CO2 (R00691, EC 4.2.1.51). Catalysed by prephenate dehydratase: CHX26_04630.
  Indoleglycerol phosphate <=> Indole. Indoleglycerol phosphate <=> Indole + D-Glyceraldehyde 3-phosphate (R02340, EC 4.2.1.20). Catalysed by tryptophan synthase alpha chain: CHX26_12225; tryptophan synthase beta chain: trpB.
  Indole => L-Tryptophan. L-Serine + Indole <=> L-Tryptophan + H2O (R00674, EC 4.2.1.20). Catalysed by tryptophan synthase alpha chain: CHX26_12225; tryptophan synthase beta chain: trpB.
  L-Phenylalanine => L-Tyrosine. Tetrahydrobiopterin + L-Phenylalanine + Oxygen <=> Dihydrobiopterin + L-Tyrosine + H2O (R01795, EC 1.14.16.1). Catalysed by phenylalanine-4-hydroxylase: CHX26_03230.

Modules complete in this genome
  Tryptophan biosynthesis, chorismate => tryptophan (M00023)
  Phenylalanine biosynthesis, chorismate => phenylpyruvate => phenylalanine (M00024)
  Tyrosine biosynthesis, chorismate => arogenate => tyrosine (M00040)
